# Sulfur cycle - Brassica napus (rape)
KEGG pathway bna01320
Organism: Brassica napus (rape) (Eukaryotes > Plants > Eudicots > Mustard family)
Genes are placed on KEGG's reference pathway by orthology. The organism may not use every step.
Class: Pathway map

[Assimilatory sulfate reduction, plants, sulfate => H2S (module M00987, complete in this genome)]
1. Sulfate => Adenylyl sulfate. ATP + Sulfate <=> Diphosphate + Adenylyl sulfate (R00529, EC 2.7.7.4). Catalysed by 3'-phosphoadenosine 5'-phosphosulfate synthase: 106346981, 106347063, 106357712, 106369188, 106410303, 106433181, 106439617, 106440752, 106451780, 111197708, 111214198, 125589568.
2. Adenylyl sulfate => Sulfite. AMP + Sulfite + Glutathione disulfide <=> Adenylyl sulfate + 2 Glutathione (R05717, EC 1.8.4.9). Catalysed by adenylyl-sulfate reductase (glutathione): 106346634, 106347879, 106366895, 106396567, 106418321, 106418329, 106420885, 106435512, 106440433, 106442702, 111212167.
3. Sulfite => Hydrogen sulfide. Hydrogen sulfide + 6 Oxidized ferredoxin + 3 H2O <=> Sulfite + 6 Reduced ferredoxin + 6 H+ (R00859, EC 1.8.7.1). Catalysed by sulfite reductase (ferredoxin): 106353022, 106372497, 106381186, 106389083, 106433114, 106434585.

[Further reactions]
Adenylyl sulfate => 3'-Phosphoadenylyl sulfate. ATP + Adenylyl sulfate <=> ADP + 3'-Phosphoadenylyl sulfate (R00509, EC 2.7.1.25). Catalysed by adenylylsulfate kinase: 106348158, 106361374, 106378250, 106410468, 106410969, 106416260, 106439325, 106439738, 106441275, 106441276, 106441278, 106443239, 106443880, 125587986, 125602058; 3'-phosphoadenosine 5'-phosphosulfate synthase: 106346981, 106347063, 106357712, 106369188, 106410303, 106433181, 106439617, 106440752, 106451780, 111197708, 111214198, 125589568.
Hydrogen sulfide => L-Cysteine. O-Acetyl-L-serine + Hydrogen sulfide <=> L-Cysteine + Acetate (R00897, EC 2.5.1.47). Catalysed by cysteine synthase: 106345635, 106345637, 106348647, 106360617, 106360889, 106367777, 106369206, 106372722, 106382226, 106388816, 106388817, 106391818, 106396169, 106415385, 106429290, 106435443, 106439002, 106445127, 106447100, 106447111, 106453075, 111198691, 111209110, 111213642, 125577701, 125593275, 125593277; L-3-cyanoalanine synthase/ cysteine synthase: 106393304, 106396803, 106415606, 106415702, 106415710, 106444997.

[Modules complete in this genome]
Cysteine biosynthesis, serine => cysteine (M00021)
Assimilatory sulfate reduction, plants, sulfate => H2S (M00987)
